626522.3 (emmamglass/bacterialvaginosis_interactions): Cysteine and methionine metabolism
Organism: Alloprevotella tannerae ATCC 51259
17 reactions and 16 genes.
The model file names no subsystems; reactions are grouped by the subsystem or pathway that their identifiers have in BiGG, VMH, KEGG or MetaCyc, so a group may be only a fragment of its pathway.
Identifiers like toh:BCB71_04030 are KEGG genes, often of other species, which seem to stand in for this genome's matching genes.

1. (R)-2-hydroxyacid:NAD+ oxidoreductase (rxn04934_c), EC 1.1.1.272, 1.1.1.337
   NAD + (2R)-3-Sulfolactate ⇌ NADH + 3-Sulfopyruvate + H+  (cytosol)
   Genes: toh:BCB71_04030

2. L-Cysteate:2-oxoglutarate aminotransferase (rxn33740_c), EC 2.6.1.1
   L-Cysteate + 2-Oxoglutarate ⇌ L-Glutamate + 3-Sulfopyruvate  (cytosol)
   Genes: bdo:EL88_12960

3. 3-Sulfino-L-Alanine:2-Oxoglutarate Aminotransferase (rxn33295_c), EC 2.6.1.1
   3-Sulfinoalanine + 2-Oxoglutarate ⇌ 3-Sulfinopyruvate + L-Glutamate  (cytosol)
   Genes: bdo:EL88_12960

4. CGT (rxn34671_c), EC 2.6.1.1, 2.6.1.3
   Mercaptopyruvate + L-Glutamate ⇌ L-Cysteine + 2-Oxoglutarate  (cytosol)
   Genes: bdo:EL88_12960

5. L-Cysteine Hydrogen-Sulfide-Lyase (Deaminating; Pyruvate-Forming) (rxn33352_c), EC 4.1.99.1, 4.4.1.1, 4.4.1.28
   H2O + L-Cysteine → H2S + NH3 + Pyruvate + H+  (cytosol)
   Genes: mvu:Metvu_0638 or pje:CRM71_05600

6. L-Cystine L-Cysteine-Lyase (Deaminating) (rxn01735_c), EC 4.4.1.1, 4.4.1.8
   L-Cystine + H2O ⇌ Thiocysteine + NH3 + Pyruvate  (cytosol)
   Genes: pje:CRM71_05600

7. Cysteine Synthase (rxn32343_c), EC 2.5.1.47, 2.5.1.65
   H2S + O-Acetyl-L-serine → Acetate + L-Cysteine  (cytosol)
   Genes: pfla:Pflav_073950

8. L-Cysteine:Nad+ Oxidoreductase (rxn00644_c), EC 1.8.1.6
   NAD + 2 L-Cysteine ⇌ NADH + H+ + L-Cystine  (cytosol)

9. Serine Acetyltransferase (rxn27109_c), EC 2.3.1.30
   L-Serine + Acetyl-CoA ⇌ O-Acetyl-L-serine + CoA  (cytosol)
   Genes: ccx:COCOR_06306 or mpl:Mpal_1220

10. 5'-methylthioadenosine nucleosidase (rxn30734_c), EC 3.2.2.16, 3.2.2.9
   5-Methylthioadenosine + H2O ⇌ 5-Methylthio-D-ribose + Adenine  (cytosol)
   Genes: dys:G7050_09900

11. S-Adenosyl-L-homocysteine homocysteinylribohydrolase (rxn00143_c), EC 3.2.2.9
   H2O + S-Adenosyl-homocysteine ⇌ S-Ribosylhomocysteine + Adenine  (cytosol)
   Genes: dys:G7050_09900

12. S-(5-deoxy-D-ribos-5-yl)-L-homocysteine homocysteine-lyase[(4S)-4,5-dihydroxypentan-2,3-dione-forming] (rxn14169_c), EC 4.4.1.21
   S-Ribosylhomocysteine → N-(3-Oxododecanoyl)homoserine lactone + Homocysteine  (cytosol)
   Genes: pfus:ADJ77_07760

13. 5-Methyltetrahydrofolate:L-homocysteine S-methyltransferase (rxn35345_c), EC 2.1.1.13
   Homocysteine + 5-Methyltetrahydrofolate ⇌ L-Methionine + Tetrahydrofolate  (cytosol)
   Genes: daa:AKL17_2636

14. Methionine Adenosyltransferase (rxn28979_c), EC 2.5.1.6
   H2O + ATP + L-Methionine → Phosphate + PPi + S-Adenosyl-L-methionine + H+  (cytosol)
   Genes: alq:C7Y71_006310 or pfus:ADJ77_10425

15. DNA (cytosine-5-)-methyltransferase (rxn35283_c), EC 2.1.1.37
   DNA cytosine + S-Adenosyl-L-methionine ⇌ DNA 5-methylcytosine + S-Adenosyl-homocysteine + H+  (cytosol)
   Genes: ank:AnaeK_3948 or oni:Osc7112_3140 or non:NOS3756_10690

16. L-Serine hydro-lyase (deaminating) (rxn00426_c), EC 4.3.1.17
   L-Serine ⇌ Dehydroalanine + H2O  (cytosol)
   Genes: alq:C7Y71_002285

17. Beta-cystathionase (rxn30634_c), EC 4.4.1.8
   (2R)-2-azaniumyl-4-{[(2R)-2-azaniumyl-2-carboxylatoethyl]sulfanyl}butanoate + H2O → NH3 + Pyruvate + Homocysteine  (cytosol)
   Genes: pje:CRM71_05600

Genes: toh:BCB71_04030, bdo:EL88_12960, ank:AnaeK_3948, oni:Osc7112_3140, non:NOS3756_10690, mvu:Metvu_0638, pje:CRM71_05600, ccx:COCOR_06306, mpl:Mpal_1220, dys:G7050_09900, alq:C7Y71_002285, daa:AKL17_2636, pfus:ADJ77_07760, alq:C7Y71_006310, pfus:ADJ77_10425, pfla:Pflav_073950